29394.120 (emmamglass/ProbioticsAndWomensHealth): Valine, leucine and isoleucine degradation
Organism: Dolosigranulum pigrum
13 reactions and 6 genes.
The model file names no subsystems; reactions are grouped by the subsystem or pathway that their identifiers have in BiGG, VMH, KEGG or MetaCyc, so a group may be only a fragment of its pathway.
The model names genes by KEGG entries, such as dpm:FNV33_04430. These are probably homologs, not this organism's own genes.

1. (S)-Methylmalonate semialdehyde:NAD+ oxidoreductase, EC 1.2.1.3
   3-Oxo-2-methylpropanoate + H2O + NAD ⇌ Methylmalonate + NADH + 2 H+  (cytosol)
   Genes: dpm:FNV33_04430

2. Valine Transaminase, EC 2.6.1.42, 2.6.1.6
   2-Oxoglutarate + L-Valine ⇌ L-Glutamate + 3-Methyl-2-oxobutanoate  (cytosol)
   Genes: dpm:FNV33_07685

3. Isoleucine Transaminase, EC 2.6.1.42
   L-Isoleucine + 2-Oxoglutarate ⇌ L-Glutamate + 3MOP  (cytosol)
   Genes: dpm:FNV33_07685

4. BRANCHED-CHAINAMINOTRANSFERLEU-RXN, EC 2.6.1.42, 2.6.1.6, 2.6.1.67
   L-Leucine + 2-Oxoglutarate ⇌ L-Glutamate + 4MOP  (cytosol)
   Genes: dpm:FNV33_07685

5. 3-methyl-2-oxobutanoate dehydrogenase, 4-Methyl-2-oxopentanoate transforming, EC 1.2.4.4
   4MOP + TPP + H+ ⇌ 3-Methyl-1-hydroxybutyl-TPP + CO2  (cytosol)
   Genes: sta:STHERM_c19760

6. 3-methyl-2-oxobutanoate dehydrogenase, 3-Methyl-2-oxopentanoate transforming, EC 1.2.4.4
   3MOP + TPP + H+ ⇌ 2-Methyl-1-hydroxybutyl-TPP + CO2  (cytosol)
   Genes: sta:STHERM_c19760

7. 3-methyl-2-oxobutanoate dehydrogenase, EC 1.2.4.4
   TPP + H+ + 3-Methyl-2-oxobutanoate ⇌ CO2 + 2-Methyl-1-hydroxypropyl-TPP  (cytosol)
   Genes: sta:STHERM_c19760

8. 3-methyl-2-oxobutanoate dehydrogenase, 2-Methyl-1-hydroxypropyl-ThPP transforming, EC 1.2.4.4
   2-Methyl-1-hydroxypropyl-TPP + Lipoamide ⇌ TPP + S-(2-Methylpropionyl)-dihydrolipoamide  (cytosol)
   Genes: sta:STHERM_c19760

9. (S)-3-Hydroxyisobutyryl-CoA hydro-lyase, EC 4.2.1.17
   Methacrylyl-CoA + H2O ⇌ (S)-3-Hydroxyisobutyryl-CoA  (cytosol)
   Genes: dex:HWD60_13890

10. Unsaturated Acyl-Coa Hydratase, EC 4.2.1.17
   2-methyl-3-hydroxy-butyryl-CoA ⇌ Tiglyl-CoA + H2O  (cytosol)
   Genes: dex:HWD60_13890

11. Isovaleryl-Coa Dehydrogenase, EC 1.3.8.4, 1.3.99.10, 1.3.99.3
   Isovaleryl-CoA + FAD ⇌ FADH2 + Dimethylacryloyl-CoA  (cytosol)
   Genes: fsl:EJO69_04790

12. Enoyl-Coa Hydratase, 3-Hydroxyisovaleryl-Coa Forming, EC 4.2.1.17
   Dimethylacryloyl-CoA + H2O ⇌ 3-Hydroxyisovaleryl-CoA  (cytosol)
   Genes: dex:HWD60_13890

13. Acetyl-Coa C-Acyltransferase, EC 2.3.1.16, 2.3.1.9
   2-Methylacetoacetyl-CoA + CoA ⇌ Acetyl-CoA + Propionyl-CoA  (cytosol)
   Genes: dpm:FNV33_01410

Genes: dpm:FNV33_04430, sta:STHERM_c19760, dpm:FNV33_07685, dex:HWD60_13890, fsl:EJO69_04790, dpm:FNV33_01410